Path2Models BMID000000141658: Dioxin degradation
Organism: Pseudomonas fulva (strain 12-X)
4 reactions and 7 genes.
The model assigns no subsystems; reactions are grouped by the KEGG pathway of their KEGG reaction, so a group may be only a fragment of its pathway. Arrows are two-way because the pipeline did not curate directions.

1. 4-Oxalocrotonate carboxy-lyase (MNXR59375_i), EC 4.1.1.77
   H(+) + (3E)-2-oxohex-3-enedioate ⇌ CO(2) + 2-Hydroxy-2,4-pentadienoate  (intracellular)
   KEGG R02602

2. R02601 (MNXR3976_i), EC 4.2.1.-, 4.2.1.80
   H2O + 2-Hydroxy-2,4-pentadienoate ⇌ 4-hydroxy-2-oxopentanoate  (intracellular)
   KEGG R02601

3. 4-hydroxy-2-oxopentanoate pyruvate-lyase (acetaldehyde-forming) (MNXR2997_i), EC 4.1.3.39
   pyruvate + acetaldehyde ⇌ 4-hydroxy-2-oxopentanoate  (intracellular)
   Genes: MetaCyc_GHQV_1122_MONOMER
   KEGG R00750

4. acetaldehyde:NAD+ oxidoreductase (CoA-acetylating) (MNXR353_i), EC 1.2.1.10
   H(+) + NADH(2-) + acetyl-CoA(4-) ⇌ CoA + acetaldehyde + NAD(+)  (intracellular)
   Genes: MetaCyc_GHQV_718_MONOMER or MetaCyc_GHQV_1105_MONOMER or MetaCyc_GHQV_1431_MONOMER or MetaCyc_GHQV_2074_MONOMER or MetaCyc_GHQV_2132_MONOMER or MetaCyc_GHQV_2378_MONOMER
   KEGG R00228

Genes: MetaCyc_GHQV_1122_MONOMER, MetaCyc_GHQV_718_MONOMER, MetaCyc_GHQV_1105_MONOMER, MetaCyc_GHQV_1431_MONOMER, MetaCyc_GHQV_2074_MONOMER, MetaCyc_GHQV_2132_MONOMER, MetaCyc_GHQV_2378_MONOMER